# Probable phospholipid-transporting ATPase IC (gene ATP8B1, UniProt O43520, HMDBP01192, locus 18q21-q22|18q21.31); also called ATPase class I type 8B member 1, Familial intrahepatic cholestasis type 1 (part 1 of 22)

Organism: Homo sapiens
EC: 7.6.2.1
Location: Membrane; Multi-pass membrane protein
General function: Involved in ATP binding
Specific function: May play a role in the transport of aminophospholipids from the outer to the inner leaflet of various membranes and the maintenance of asymmetric distribution of phospholipids in the canicular membrane. May have a role in transport of bile acids into the canaliculus, uptake of bile acids from intestinal contents into intestinal mucosa or both
Domains: Hydrolase (PF00702), E1-E2_ATPase (PF00122)

## Associated metabolites
Phosphatidylinositol-3,4,5-trisphosphate; PI(16:0/16:0); PI(16:0/16:1(9Z)); PI(16:0/16:2(9Z,12Z)); PI(16:0/18:0); PI(16:0/18:1(11Z)); PI(16:0/18:1(9Z)); PI(16:0/18:2(9Z,12Z)); PI(16:0/20:0); PI(16:0/20:2(11Z,14Z)); PI(16:0/20:3(5Z,8Z,11Z)); PI(16:0/20:3(8Z,11Z,14Z)); PI(16:0/20:4(5Z,8Z,11Z,14Z)); PI(16:0/20:4(8Z,11Z,14Z,17Z)); PI(16:0/22:2(13Z,16Z)); PI(16:0/22:3(10Z,13Z,16Z)); PI(16:0/22:4(10Z,13Z,16Z,19Z)); PI(16:0/22:4(7Z,10Z,13Z,16Z)); PI(16:0/22:5(4Z,7Z,10Z,13Z,16Z)); PI(16:0/22:5(7Z,10Z,13Z,16Z,19Z)); PI(16:1(9Z)/16:0); PI(16:1(9Z)/16:1(9Z)); PI(16:1(9Z)/18:0); PI(16:1(9Z)/18:1(11Z)); PI(16:1(9Z)/18:1(9Z)); PI(16:2(9Z,12Z)/16:0); PI(16:2(9Z,12Z)/18:0); PI(16:2(9Z,12Z)/22:3(10Z,13Z,16Z)); PI(18:0/16:0); PI(18:0/16:1(9Z)); PI(18:0/16:2(9Z,12Z)); PI(18:0/18:0); PI(18:0/18:2(9Z,12Z)); PI(18:0/18:3(6Z,9Z,12Z)); PI(18:0/18:3(9Z,12Z,15Z)); PI(18:0/20:2(11Z,14Z)); PI(18:0/20:3(5Z,8Z,11Z)); PI(18:0/20:3(8Z,11Z,14Z)); PI(18:0/20:4(5Z,8Z,11Z,14Z)); PI(18:0/20:4(8Z,11Z,14Z,17Z)); PI(18:0/22:4(10Z,13Z,16Z,19Z)); PI(18:0/22:4(7Z,10Z,13Z,16Z)); PI(18:0/22:5(4Z,7Z,10Z,13Z,16Z)); PI(18:0/22:5(7Z,10Z,13Z,16Z,19Z)); PI(18:0/22:6(4Z,7Z,10Z,13Z,16Z,19Z)); PI(18:1(11Z)/16:0); PI(18:1(11Z)/16:1(9Z)); PI(18:1(11Z)/18:1(11Z)); PI(18:1(11Z)/18:1(9Z)); PI(18:1(11Z)/18:2(9Z,12Z)); PI(18:1(11Z)/18:3(6Z,9Z,12Z)); PI(18:1(11Z)/18:3(9Z,12Z,15Z)); PI(18:1(11Z)/20:1(11Z)); PI(18:1(11Z)/20:3(5Z,8Z,11Z)); PI(18:1(11Z)/20:3(8Z,11Z,14Z)); PI(18:1(11Z)/20:4(5Z,8Z,11Z,14Z)); PI(18:1(11Z)/20:4(8Z,11Z,14Z,17Z)); PI(18:1(9Z)/16:0); PI(18:1(9Z)/16:1(9Z)); PI(18:1(9Z)/18:1(11Z)); PI(18:1(9Z)/18:1(9Z)); PI(18:1(9Z)/18:2(9Z,12Z)); PI(18:1(9Z)/18:3(6Z,9Z,12Z)); PI(18:1(9Z)/18:3(9Z,12Z,15Z)); PI(18:1(9Z)/20:1(11Z)); PI(18:1(9Z)/20:3(5Z,8Z,11Z)); PI(18:1(9Z)/20:3(8Z,11Z,14Z)); PI(18:1(9Z)/20:4(5Z,8Z,11Z,14Z)); PI(18:1(9Z)/20:4(8Z,11Z,14Z,17Z)); PI(18:2(9Z,12Z)/16:0); PI(18:2(9Z,12Z)/18:0); PI(18:2(9Z,12Z)/18:1(11Z)); PI(18:2(9Z,12Z)/18:1(9Z)); PI(18:2(9Z,12Z)/18:2(9Z,12Z)); PI(18:2(9Z,12Z)/20:0); PI(18:2(9Z,12Z)/20:1(11Z)); PI(18:2(9Z,12Z)/20:2(11Z,14Z)); PI(18:2(9Z,12Z)/20:3(5Z,8Z,11Z)); PI(18:2(9Z,12Z)/20:3(8Z,11Z,14Z)); PI(18:2(9Z,12Z)/22:2(13Z,16Z)); PI(18:2(9Z,12Z)/22:3(10Z,13Z,16Z)); PI(18:3(6Z,9Z,12Z)/18:0); PI(18:3(6Z,9Z,12Z)/18:1(11Z)); PI(18:3(6Z,9Z,12Z)/18:1(9Z)); PI(18:3(6Z,9Z,12Z)/22:3(10Z,13Z,16Z)); PI(18:3(9Z,12Z,15Z)/18:0); PI(18:3(9Z,12Z,15Z)/18:1(11Z)); PI(18:3(9Z,12Z,15Z)/18:1(9Z)); PI(18:3(9Z,12Z,15Z)/22:3(10Z,13Z,16Z)); PI(20:0/16:0); PI(20:0/18:2(9Z,12Z)); PI(20:0/20:3(8Z,11Z,14Z)); PI(20:0/20:4(5Z,8Z,11Z,14Z)); PI(20:1(11Z)/18:1(11Z)); PI(20:1(11Z)/18:1(9Z)); PI(20:1(11Z)/18:2(9Z,12Z)); PI(20:1(11Z)/20:4(5Z,8Z,11Z,14Z)); PI(20:1(11Z)/20:4(8Z,11Z,14Z,17Z)); PI(20:2(11Z,14Z)/16:0); PI(20:2(11Z,14Z)/18:0); PI(20:2(11Z,14Z)/18:2(9Z,12Z)); PI(20:2(11Z,14Z)/20:2(11Z,14Z)); PI(20:3(5Z,8Z,11Z)/16:0); PI(20:3(5Z,8Z,11Z)/18:0); PI(20:3(5Z,8Z,11Z)/18:1(11Z)); PI(20:3(5Z,8Z,11Z)/18:1(9Z)); PI(20:3(5Z,8Z,11Z)/18:2(9Z,12Z)); PI(20:3(5Z,8Z,11Z)/20:3(5Z,8Z,11Z)); PI(20:3(5Z,8Z,11Z)/20:3(8Z,11Z,14Z)); PI(20:3(8Z,11Z,14Z)/16:0); PI(20:3(8Z,11Z,14Z)/18:0); PI(20:3(8Z,11Z,14Z)/18:1(11Z)); PI(20:3(8Z,11Z,14Z)/18:1(9Z)); PI(20:3(8Z,11Z,14Z)/18:2(9Z,12Z)); PI(20:3(8Z,11Z,14Z)/20:3(5Z,8Z,11Z)); PI(20:3(8Z,11Z,14Z)/20:3(8Z,11Z,14Z)); PI(20:4(5Z,8Z,11Z,14Z)/16:0); PI(20:4(5Z,8Z,11Z,14Z)/18:0); PI(20:4(5Z,8Z,11Z,14Z)/18:1(11Z)); PI(20:4(5Z,8Z,11Z,14Z)/18:1(9Z)); PI(20:4(5Z,8Z,11Z,14Z)/20:0); PI(20:4(5Z,8Z,11Z,14Z)/20:1(11Z)); PI(20:4(8Z,11Z,14Z,17Z)/16:0); PI(20:4(8Z,11Z,14Z,17Z)/18:0); PI(20:4(8Z,11Z,14Z,17Z)/18:1(11Z)); PI(20:4(8Z,11Z,14Z,17Z)/18:1(9Z)); PI(20:4(8Z,11Z,14Z,17Z)/20:0); PI(20:4(8Z,11Z,14Z,17Z)/20:1(11Z)); PI(22:2(13Z,16Z)/16:0); PI(22:2(13Z,16Z)/18:2(9Z,12Z)); PI(22:3(10Z,13Z,16Z)/16:0); PI(22:3(10Z,13Z,16Z)/16:2(9Z,12Z)); PI(22:3(10Z,13Z,16Z)/18:2(9Z,12Z)); PI(22:3(10Z,13Z,16Z)/18:3(6Z,9Z,12Z)); PI(22:3(10Z,13Z,16Z)/18:3(9Z,12Z,15Z)); PI(22:4(10Z,13Z,16Z,19Z)/16:0); PI(22:4(10Z,13Z,16Z,19Z)/18:0); PI(22:4(7Z,10Z,13Z,16Z)/16:0); PI(22:4(7Z,10Z,13Z,16Z)/18:0); PI(22:5(4Z,7Z,10Z,13Z,16Z)/16:0); PI(22:5(4Z,7Z,10Z,13Z,16Z)/18:0); PI(22:5(7Z,10Z,13Z,16Z,19Z)/16:0); PI(22:5(7Z,10Z,13Z,16Z,19Z)/18:0); PI(22:6(4Z,7Z,10Z,13Z,16Z,19Z)/18:0); PIP(16:0/22:4(10Z,13Z,16Z,19Z)); PIP(16:0/18:0); PIP(16:0/18:1(11Z)); PIP[3'](16:0/18:1(9Z)); PIP(16:0/18:2(9Z,12Z)); PIP(16:0/20:1(11Z)); PIP(16:0/20:2(11Z,14Z)); PIP(16:0/20:3(5Z,8Z,11Z)); PIP(16:0/20:3(8Z,11Z,14Z)); PIP(16:0/20:4(5Z,8Z,11Z,14Z)); PIP(16:0/20:4(8Z,11Z,14Z,17Z)); PIP(16:0/22:2(13Z,16Z)); PIP(16:0/22:4(7Z,10Z,13Z,16Z)); PIP(16:0/22:5(4Z,7Z,10Z,13Z,16Z)); PIP(16:0/22:5(7Z,10Z,13Z,16Z,19Z)); PIP(16:1(9Z)/16:1(9Z)); PIP(16:1(9Z)/18:0); PIP(16:1(9Z)/18:1(11Z)); PIP(16:1(9Z)/18:1(9Z)); PIP(16:2(9Z,12Z)/16:0); PIP(16:2(9Z,12Z)/18:0); PIP(16:2(9Z,12Z)/22:3(10Z,13Z,16Z)); PIP(18:0/16:0); PIP(18:0/16:1(9Z)); PIP(18:0/16:2(9Z,12Z)); PIP(18:0/18:1(11Z)); PIP(18:0/18:1(9Z)); PIP(18:0/18:2(9Z,12Z)); PIP(18:0/18:3(6Z,9Z,12Z)); PIP(18:0/18:3(9Z,12Z,15Z)); PIP(18:0/20:3(5Z,8Z,11Z)); PIP(18:0/20:3(8Z,11Z,14Z)); PIP(18:0/20:4(5Z,8Z,11Z,14Z)); PIP(18:0/20:4(8Z,11Z,14Z,17Z)); PIP(18:1(11Z)/16:0); PIP(18:1(11Z)/16:1(9Z)); PIP(18:1(11Z)/18:0); PIP(18:1(11Z)/18:1(11Z)); PIP(18:1(11Z)/18:1(9Z)); PIP(18:1(11Z)/18:2(9Z,12Z)); PIP(18:1(11Z)/18:3(6Z,9Z,12Z)); PIP(18:1(11Z)/20:3(5Z,8Z,11Z)); PIP(18:1(11Z)/20:3(8Z,11Z,14Z)); PIP(18:1(11Z)/20:4(5Z,8Z,11Z,14Z)); PIP(18:1(11Z)/20:4(8Z,11Z,14Z,17Z)); PIP(18:1(15Z)/20:1(11Z)); PIP(18:1(9Z)/16:0); PIP(18:1(9Z)/16:1(9Z)); PIP(18:1(9Z)/18:0); PIP(18:1(9Z)/18:1(11Z)); PIP(18:1(9Z)/18:1(9Z)); PIP(18:1(9Z)/18:2(9Z,12Z)); PIP(18:1(9Z)/20:1(11Z)); PIP(18:1(9Z)/20:3(5Z,8Z,11Z)); PIP(18:1(9Z)/20:3(8Z,11Z,14Z)); PIP(18:1(9Z)/20:4(5Z,8Z,11Z,14Z)); PIP(18:1(9Z)/20:4(8Z,11Z,14Z,17Z)); PIP(18:1(9Z)/18:3(6Z,9Z,12Z)); PIP(18:2(9Z,12Z)/16:0); PIP(18:2(9Z,12Z)/18:0); PIP(18:2(9Z,12Z)/18:1(11Z)); PIP(18:2(9Z,12Z)/18:1(9Z)); PIP(18:2(9Z,12Z)/18:2(9Z,12Z)); PIP(18:2(9Z,12Z)/20:0); PIP(18:2(9Z,12Z)/20:1(11Z)); PIP(18:2(9Z,12Z)/20:2(11Z,14Z)); PIP(18:2(9Z,12Z)/20:3(5Z,8Z,11Z)); PIP(18:2(9Z,12Z)/20:3(8Z,11Z,14Z)); PIP(18:3(6Z,9Z,12Z)/18:0); PIP(18:3(6Z,9Z,12Z)/18:1(11Z)); PIP(18:3(6Z,9Z,12Z)/18:1(9Z)); PIP(18:3(9Z,12Z,15Z)/18:0); PIP(20:0/18:2(9Z,12Z)); PIP(20:1(11Z)/16:0); PIP(20:1(11Z)/18:1(11Z)); PIP(20:1(11Z)/18:1(9Z)); PIP(20:1(11Z)/18:2(9Z,12Z)); PIP(20:2(11Z,14Z)/18:0); PIP(20:2(11Z,14Z)/16:0); PIP(20:2(11Z,14Z)/18:2(9Z,12Z)); PIP(20:3(5Z,8Z,11Z)/16:0); PIP(20:3(5Z,8Z,11Z)/18:0); PIP(20:3(5Z,8Z,11Z)/18:1(11Z)); PIP(20:3(5Z,8Z,11Z)/18:1(9Z)); PIP(20:3(5Z,8Z,11Z)/18:2(9Z,12Z)); PIP(20:3(8Z,11Z,14Z)/16:0); PIP(20:3(8Z,11Z,14Z)/18:0); PIP(20:3(8Z,11Z,14Z)/18:1(11Z)); PIP(20:3(8Z,11Z,14Z)/18:1(9Z)); PIP(20:3(8Z,11Z,14Z)/18:2(9Z,12Z)); PIP(20:4(5Z,8Z,11Z,14Z)/16:0); PIP(20:4(5Z,8Z,11Z,14Z)/18:0); PIP(20:4(5Z,8Z,11Z,14Z)/18:1(11Z)); PIP(20:4(5Z,8Z,11Z,14Z)/18:1(9Z)); PIP(20:4(8Z,11Z,14Z,17Z)/16:0); PIP(20:4(8Z,11Z,14Z,17Z)/18:0); PIP(20:4(8Z,11Z,14Z,17Z)/18:1(11Z)); PIP(20:4(8Z,11Z,14Z,17Z)/18:1(9Z)); PIP(22:2(13Z,16Z)/16:0); PIP(22:3(10Z,13Z,16Z)/16:2(9Z,12Z)); PIP(22:4(10Z,13Z,16Z,19Z)/16:0); PIP(22:4(7Z,10Z,13Z,16Z)/16:0); PIP(22:5(4Z,7Z,10Z,13Z,16Z)/16:0); PIP(22:5(7Z,10Z,13Z,16Z,19Z)/16:0); PIP2(16:0/16:0); PIP2(16:0/16:1(9Z)); PIP2(16:0/16:2(9Z,12Z)); PIP2(16:0/18:0); PIP2(16:0/18:1(11Z)); PIP2(16:0/18:1(9Z)); PIP2(16:0/18:2(9Z,12Z)); PIP2(16:0/20:1(11Z)); PIP2(16:0/20:2(11Z,14Z)); PIP2(16:0/20:3(5Z,8Z,11Z)); PIP2(16:0/20:3(8Z,11Z,14Z)); PIP2(16:0/20:4(5Z,8Z,11Z,14Z)); PIP2(16:0/20:4(8Z,11Z,14Z,17Z)); PIP2(16:0/22:2(13Z,16Z)); PIP2(16:0/22:3(10Z,13Z,16Z)); PIP2(16:0/22:4(10Z,13Z,16Z,19Z)); PIP2(16:0/22:4(7Z,10Z,13Z,16Z)); PIP2(16:0/22:5(4Z,7Z,10Z,13Z,16Z)); PIP2(16:0/22:5(7Z,10Z,13Z,16Z,19Z)); PIP2(16:1(9Z)/16:0); PIP2(16:1(9Z)/16:1(9Z)); PIP2(16:1(9Z)/18:0); PIP2(16:1(9Z)/18:1(11Z)); PIP2(16:1(9Z)/18:1(9Z)); PIP2(16:2(9Z,12Z)/16:0); PIP2(16:2(9Z,12Z)/18:0); PIP2(16:2(9Z,12Z)/22:3(10Z,13Z,16Z)); PIP2(18:0/16:0); PIP2(18:0/16:1(9Z)); PIP2(18:0/16:2(9Z,12Z)); PIP2(18:0/18:1(11Z)); PIP2(18:0/18:1(9Z)); PIP2(18:0/18:2(9Z,12Z)); PIP2(18:0/18:3(6Z,9Z,12Z)); PIP2(18:0/18:3(9Z,12Z,15Z)); PIP2(18:0/20:2(11Z,14Z)); PIP2(18:0/20:3(5Z,8Z,11Z)); PIP2(18:0/20:3(8Z,11Z,14Z)); PIP2(18:0/20:4(5Z,8Z,11Z,14Z)); PIP2(18:0/20:4(8Z,11Z,14Z,17Z)); PIP2(18:1(11Z)/16:0); PIP2(18:1(11Z)/16:1(9Z)); PIP2(18:1(11Z)/18:0); PIP2(18:1(11Z)/18:1(11Z)); PIP2(18:1(11Z)/18:1(9Z)); PIP2(18:1(11Z)/18:2(9Z,12Z)); PIP2(18:1(11Z)/18:3(6Z,9Z,12Z)); PIP2(18:1(11Z)/18:3(9Z,12Z,15Z)); PIP2(18:1(11Z)/20:1(11Z)); PIP2(18:1(11Z)/20:3(5Z,8Z,11Z)); PIP2(18:1(11Z)/20:3(8Z,11Z,14Z)); PIP2(18:1(11Z)/20:4(5Z,8Z,11Z,14Z)); PIP2(18:1(11Z)/20:4(8Z,11Z,14Z,17Z)); PIP2(18:1(9Z)/16:0); PIP2(18:1(9Z)/16:1(9Z)); PIP2(18:1(9Z)/18:0); PIP2(18:1(9Z)/18:1(11Z)); PIP2(18:1(9Z)/18:1(9Z)); PIP2(18:1(9Z)/18:2(9Z,12Z)); PIP2(18:1(9Z)/18:3(6Z,9Z,12Z)); PIP2(18:1(9Z)/18:3(9Z,12Z,15Z)); PIP2(18:1(9Z)/20:1(11Z)); PIP2(18:1(9Z)/20:3(5Z,8Z,11Z)); PIP2(18:1(9Z)/20:3(8Z,11Z,14Z)); PIP2(18:1(9Z)/20:4(5Z,8Z,11Z,14Z)); PIP2(18:1(9Z)/20:4(8Z,11Z,14Z,17Z)); PIP2(18:2(9Z,12Z)/16:0); PIP2(18:2(9Z,12Z)/18:0); PIP2(18:2(9Z,12Z)/18:1(11Z)); PIP2(18:2(9Z,12Z)/18:1(9Z)); PIP2(18:2(9Z,12Z)/18:2(9Z,12Z)); PIP2(18:2(9Z,12Z)/20:0); PIP2(18:2(9Z,12Z)/20:1(11Z)); PIP2(18:2(9Z,12Z)/20:2(11Z,14Z)); PIP2(18:2(9Z,12Z)/20:3(5Z,8Z,11Z)); PIP2(18:2(9Z,12Z)/20:3(8Z,11Z,14Z)); PIP2(18:3(6Z,9Z,12Z)/18:0); PIP2(18:3(6Z,9Z,12Z)/18:1(11Z)); PIP2(18:3(6Z,9Z,12Z)/18:1(9Z)); PIP2(18:3(9Z,12Z,15Z)/18:0); PIP2(18:3(9Z,12Z,15Z)/18:1(11Z)); PIP2(18:3(9Z,12Z,15Z)/18:1(9Z)); PIP2(20:0/18:2(9Z,12Z)); PIP2(20:1(11Z)/16:0); PIP2(20:1(11Z)/18:1(11Z)); PIP2(20:1(11Z)/18:1(9Z)); PIP2(20:1(11Z)/18:2(9Z,12Z)); PIP2(20:2(11Z,14Z)/16:0); PIP2(20:2(11Z,14Z)/18:0); PIP2(20:2(11Z,14Z)/18:2(9Z,12Z)); PIP2(20:3(5Z,8Z,11Z)/16:0); PIP2(20:3(5Z,8Z,11Z)/18:0); PIP2(20:3(5Z,8Z,11Z)/18:1(11Z)); PIP2(20:3(5Z,8Z,11Z)/18:1(9Z)); PIP2(20:3(5Z,8Z,11Z)/18:2(9Z,12Z)); PIP2(20:3(8Z,11Z,14Z)/16:0); PIP2(20:3(8Z,11Z,14Z)/18:0); PIP2(20:3(8Z,11Z,14Z)/18:1(11Z)); PIP2(20:3(8Z,11Z,14Z)/18:1(9Z)); PIP2(20:3(8Z,11Z,14Z)/18:2(9Z,12Z)); PIP2(20:4(5Z,8Z,11Z,14Z)/16:0); PIP2(20:4(5Z,8Z,11Z,14Z)/18:0); PIP2(20:4(5Z,8Z,11Z,14Z)/18:1(11Z)); PIP2(20:4(5Z,8Z,11Z,14Z)/18:1(9Z)); PIP2(20:4(8Z,11Z,14Z,17Z)/16:0); PIP2(20:4(8Z,11Z,14Z,17Z)/18:0); PIP2(20:4(8Z,11Z,14Z,17Z)/18:1(11Z)); PIP2(20:4(8Z,11Z,14Z,17Z)/18:1(9Z)); PIP2(22:2(13Z,16Z)/16:0); PIP2(22:3(10Z,13Z,16Z)/16:0); PIP2(22:3(10Z,13Z,16Z)/16:2(9Z,12Z)); PIP2(22:4(10Z,13Z,16Z,19Z)/16:0); PIP2(22:4(7Z,10Z,13Z,16Z)/16:0); PIP2(22:5(4Z,7Z,10Z,13Z,16Z)/16:0); PIP2(22:5(7Z,10Z,13Z,16Z,19Z)/16:0); PIP3(16:0/16:0); PIP3(16:0/16:1(9Z)); PIP3(16:0/18:1(11Z)); PIP3(16:0/18:1(9Z)); PIP3(18:0/16:1(9Z)); PIP3(18:0/18:1(11Z)); PIP3(18:0/18:1(9Z)); PIP3(18:1(11Z)/18:1(11Z)); PIP3(18:1(11Z)/18:1(9Z)); PIP3(18:1(11Z)/20:3(5Z,8Z,11Z)); PIP3(18:1(11Z)/20:3(8Z,11Z,14Z)); PIP3(18:1(9Z)/18:1(11Z)); PIP3(18:1(9Z)/18:1(9Z)); PIP3(18:1(9Z)/20:3(5Z,8Z,11Z)); PIP3(18:1(9Z)/20:3(8Z,11Z,14Z)); PIP3(18:2(9Z,12Z)/20:1(11Z)); PC(16:0/16:0); PC(18:1(9Z)/18:1(9Z)); PC(14:0/14:0); PC(14:0/14:1(9Z)); PC(14:0/15:0); PC(14:0/16:0); PC(14:0/16:1(9Z)); PC(14:0/18:0); PC(14:0/18:1(11Z)); PC(14:0/18:1(9Z)); PC(14:0/18:2(9Z,12Z)); PC(14:0/18:3(6Z,9Z,12Z)); PC(14:0/18:3(9Z,12Z,15Z)); PC(14:0/18:4(6Z,9Z,12Z,15Z)); PC(14:0/20:0); PC(14:0/20:1(11Z)); PC(14:0/20:2(11Z,14Z)); PC(14:0/20:3(5Z,8Z,11Z)); PC(14:0/20:3(8Z,11Z,14Z)); PC(14:0/20:4(5Z,8Z,11Z,14Z)); PC(14:0/20:4(8Z,11Z,14Z,17Z)); PC(14:0/20:5(5Z,8Z,11Z,14Z,17Z)); PC(14:0/22:0); PC(14:0/22:1(13Z)); PC(14:0/22:2(13Z,16Z)); PC(14:0/22:4(7Z,10Z,13Z,16Z)); PC(14:0/22:5(4Z,7Z,10Z,13Z,16Z)); PC(14:0/22:5(7Z,10Z,13Z,16Z,19Z)); PC(14:0/22:6(4Z,7Z,10Z,13Z,16Z,19Z)); PC(14:0/24:0); PC(14:0/24:1(15Z)); PC(14:0/P-16:0); PC(14:0/P-18:0); PC(14:0/P-18:1(11Z)); PC(14:0/P-18:1(9Z)); PC(14:1(9Z)/14:0); PC(14:1(9Z)/14:1(9Z)); PC(14:1(9Z)/15:0); PC(14:1(9Z)/16:0); PC(14:1(9Z)/16:1(9Z)); PC(14:1(9Z)/18:0); PC(14:1(9Z)/18:1(11Z)); PC(14:1(9Z)/18:1(9Z)); PC(14:1(9Z)/18:2(9Z,12Z)); PC(14:1(9Z)/18:3(6Z,9Z,12Z)); PC(14:1(9Z)/18:3(9Z,12Z,15Z)); PC(14:1(9Z)/18:4(6Z,9Z,12Z,15Z)); PC(14:1(9Z)/20:0); PC(14:1(9Z)/20:1(11Z)); PC(14:1(9Z)/20:2(11Z,14Z)); PC(14:1(9Z)/20:3(5Z,8Z,11Z)); PC(14:1(9Z)/20:3(8Z,11Z,14Z)); PC(14:1(9Z)/20:4(5Z,8Z,11Z,14Z)); PC(14:1(9Z)/20:4(8Z,11Z,14Z,17Z)); PC(14:1(9Z)/20:5(5Z,8Z,11Z,14Z,17Z)); PC(14:1(9Z)/22:0); PC(14:1(9Z)/22:1(13Z)); PC(14:1(9Z)/22:2(13Z,16Z)); PC(14:1(9Z)/22:4(7Z,10Z,13Z,16Z)); PC(14:1(9Z)/22:5(4Z,7Z,10Z,13Z,16Z)); PC(14:1(9Z)/22:5(7Z,10Z,13Z,16Z,19Z)); PC(14:1(9Z)/22:6(4Z,7Z,10Z,13Z,16Z,19Z)); PC(14:1(9Z)/24:0); PC(14:1(9Z)/24:1(15Z)); PC(14:1(9Z)/P-16:0); PC(14:1(9Z)/P-18:0); PC(14:1(9Z)/P-18:1(11Z)); PC(14:1(9Z)/P-18:1(9Z)); PC(15:0/14:0); PC(15:0/14:1(9Z)); PC(15:0/15:0); PC(15:0/16:0); PC(15:0/16:1(9Z)); PC(15:0/18:0); PC(15:0/18:1(11Z)); PC(15:0/18:1(9Z)); PC(15:0/18:2(9Z,12Z)); PC(15:0/18:3(6Z,9Z,12Z)); PC(15:0/18:3(9Z,12Z,15Z)); PC(15:0/18:4(6Z,9Z,12Z,15Z)); PC(15:0/20:0); PC(15:0/20:1(11Z)); PC(15:0/20:2(11Z,14Z)); PC(15:0/20:3(5Z,8Z,11Z)); PC(15:0/20:3(8Z,11Z,14Z)); PC(15:0/20:4(5Z,8Z,11Z,14Z)); PC(15:0/20:4(8Z,11Z,14Z,17Z)); PC(15:0/20:5(5Z,8Z,11Z,14Z,17Z)); PC(15:0/22:1(13Z)); PC(15:0/22:0); PC(15:0/22:2(13Z,16Z)); PC(15:0/22:4(7Z,10Z,13Z,16Z)); PC(15:0/22:5(4Z,7Z,10Z,13Z,16Z)); PC(15:0/22:5(7Z,10Z,13Z,16Z,19Z)); PC(15:0/22:6(4Z,7Z,10Z,13Z,16Z,19Z)); PC(15:0/24:0); PC(15:0/24:1(15Z)); PC(15:0/P-16:0); PC(15:0/P-18:0); PC(15:0/P-18:1(11Z)); PC(15:0/P-18:1(9Z)); PC(16:0/14:0); PC(16:0/14:1(9Z)); PC(16:0/15:0); PC(16:0/16:1(9Z)); PC(16:0/18:0); PC(16:0/18:1(11Z)); PC(16:0/18:1(9Z)); PC(16:0/18:2(9Z,12Z)); PC(16:0/18:3(6Z,9Z,12Z)); PC(16:0/18:3(9Z,12Z,15Z)); PC(16:0/18:4(6Z,9Z,12Z,15Z)); PC(16:0/20:0); PC(16:0/20:1(11Z)); PC(16:0/20:2(11Z,14Z)); PC(16:0/20:3(5Z,8Z,11Z)); PC(16:0/20:3(8Z,11Z,14Z)); PC(16:0/20:4(5Z,8Z,11Z,14Z)); PC(16:0/20:4(8Z,11Z,14Z,17Z)); PC(16:0/20:5(5Z,8Z,11Z,14Z,17Z)); PC(16:0/22:0); PC(16:0/22:1(13Z)); PC(16:0/22:2(13Z,16Z)); PC(16:0/22:4(7Z,10Z,13Z,16Z)); PC(16:0/22:5(4Z,7Z,10Z,13Z,16Z)); PC(16:0/22:5(7Z,10Z,13Z,16Z,19Z)); PC(16:0/22:6(4Z,7Z,10Z,13Z,16Z,19Z)); PC(16:0/24:0); PC(16:0/24:1(15Z)); PC(16:0/P-16:0); PC(16:0/P-18:0); PC(16:0/P-18:1(11Z)); PC(16:0/P-18:1(9Z)); PC(16:1(9Z)/14:0); PC(16:1(9Z)/14:1(9Z)); PC(16:1(9Z)/15:0); PC(16:1(9Z)/16:0); PC(16:1(9Z)/16:1(9Z)); PC(16:1(9Z)/18:0); PC(16:1(9Z)/18:1(11Z)); PC(16:1(9Z)/18:1(9Z)); PC(16:1(9Z)/18:2(9Z,12Z)); PC(16:1(9Z)/18:3(6Z,9Z,12Z)); PC(16:1(9Z)/18:3(9Z,12Z,15Z)); PC(16:1(9Z)/18:4(6Z,9Z,12Z,15Z)); PC(16:1(9Z)/20:0); PC(16:1(9Z)/20:1(11Z)); PC(16:1(9Z)/20:2(11Z,14Z)); PC(16:1(9Z)/20:3(5Z,8Z,11Z)); PC(16:1(9Z)/20:3(8Z,11Z,14Z)); PC(16:1(9Z)/20:4(5Z,8Z,11Z,14Z)); PC(16:1(9Z)/20:4(8Z,11Z,14Z,17Z)); PC(16:1(9Z)/20:5(5Z,8Z,11Z,14Z,17Z)); PC(16:1(9Z)/22:0); PC(16:1(9Z)/22:1(13Z)); PC(16:1(9Z)/22:2(13Z,16Z)); PC(16:1(9Z)/22:4(7Z,10Z,13Z,16Z)); PC(16:1(9Z)/22:5(4Z,7Z,10Z,13Z,16Z)); PC(16:1(9Z)/22:6(4Z,7Z,10Z,13Z,16Z,19Z)); PC(16:1(9Z)/22:5(7Z,10Z,13Z,16Z,19Z)); PC(16:1(9Z)/24:0); PC(16:1(9Z)/24:1(15Z)); PC(16:1(9Z)/P-16:0); PC(16:1(9Z)/P-18:0); PC(16:1(9Z)/P-18:1(11Z)); PC(16:1(9Z)/P-18:1(9Z)); PC(18:0/14:0); PC(18:0/14:1(9Z)); PC(18:0/15:0); PC(18:0/16:0); PC(18:0/16:1(9Z)); PC(18:0/18:0); PC(18:0/18:1(11Z)); PC(18:0/18:1(9Z)); PC(18:0/18:2(9Z,12Z)); PC(18:0/18:3(6Z,9Z,12Z)); PC(18:0/18:3(9Z,12Z,15Z)); PC(18:0/18:4(6Z,9Z,12Z,15Z)); PC(18:0/20:0); PC(18:0/20:1(11Z)); PC(18:0/20:2(11Z,14Z)); PC(18:0/20:3(5Z,8Z,11Z)); PC(18:0/20:3(8Z,11Z,14Z)); PC(18:0/20:4(5Z,8Z,11Z,14Z)); PC(18:0/20:4(8Z,11Z,14Z,17Z)); PC(18:0/20:5(5Z,8Z,11Z,14Z,17Z)); PC(18:0/22:0); PC(18:0/22:1(13Z)); PC(18:0/22:2(13Z,16Z)); PC(18:0/22:4(7Z,10Z,13Z,16Z)); PC(18:0/22:5(4Z,7Z,10Z,13Z,16Z)); PC(18:0/22:5(7Z,10Z,13Z,16Z,19Z)); PC(18:0/22:6(4Z,7Z,10Z,13Z,16Z,19Z)); PC(18:0/24:0); PC(18:0/24:1(15Z)); PC(18:0/P-16:0); PC(18:0/P-18:0); PC(18:0/P-18:1(11Z)); PC(18:0/P-18:1(9Z)); PC(18:1(11Z)/14:0); PC(18:1(11Z)/14:1(9Z)); PC(18:1(11Z)/15:0); PC(18:1(11Z)/16:0); PC(18:1(11Z)/16:1(9Z)); PC(18:1(11Z)/18:0); PC(18:1(11Z)/18:1(11Z)); PC(18:1(11Z)/18:1(9Z)); PC(18:1(11Z)/18:2(9Z,12Z)); PC(18:1(11Z)/18:3(6Z,9Z,12Z)); PC(18:1(11Z)/18:3(9Z,12Z,15Z)); PC(18:1(11Z)/18:4(6Z,9Z,12Z,15Z)); PC(18:1(11Z)/20:0); PC(18:1(11Z)/20:1(11Z)); PC(18:1(11Z)/20:2(11Z,14Z)); PC(18:1(11Z)/20:3(5Z,8Z,11Z)); PC(18:1(11Z)/20:3(8Z,11Z,14Z)); PC(18:1(11Z)/20:4(5Z,8Z,11Z,14Z)); PC(18:1(11Z)/20:4(8Z,11Z,14Z,17Z)); PC(18:1(11Z)/20:5(5Z,8Z,11Z,14Z,17Z)); PC(18:1(11Z)/22:0); PC(18:1(11Z)/22:1(13Z)); PC(18:1(11Z)/22:2(13Z,16Z)); PC(18:1(11Z)/22:4(7Z,10Z,13Z,16Z)); PC(18:1(11Z)/22:5(4Z,7Z,10Z,13Z,16Z)); PC(18:1(11Z)/22:5(7Z,10Z,13Z,16Z,19Z)); PC(18:1(11Z)/22:6(4Z,7Z,10Z,13Z,16Z,19Z)); PC(18:1(11Z)/24:0); PC(18:1(11Z)/24:1(15Z)); PC(18:1(11Z)/P-16:0); PC(18:1(11Z)/P-18:0); PC(18:1(11Z)/P-18:1(11Z)); PC(18:1(11Z)/P-18:1(9Z)); PC(18:1(9Z)/14:0); PC(18:1(9Z)/14:1(9Z)); PC(18:1(9Z)/15:0); PC(18:1(9Z)/16:0); PC(18:1(9Z)/16:1(9Z)); PC(18:1(9Z)/18:0); PC(18:1(9Z)/18:1(11Z)); PC(18:1(9Z)/18:2(9Z,12Z)); PC(18:1(9Z)/18:3(6Z,9Z,12Z)); PC(18:1(9Z)/18:3(9Z,12Z,15Z)); PC(18:1(9Z)/18:4(6Z,9Z,12Z,15Z)); PC(18:1(9Z)/20:0); PC(18:1(9Z)/20:1(11Z)); PC(18:1(9Z)/20:2(11Z,14Z)); PC(18:1(9Z)/20:3(5Z,8Z,11Z)); PC(18:1(9Z)/20:3(8Z,11Z,14Z)); PC(18:1(9Z)/20:4(5Z,8Z,11Z,14Z)); PC(18:1(9Z)/20:4(8Z,11Z,14Z,17Z)); PC(18:1(9Z)/20:5(5Z,8Z,11Z,14Z,17Z)); PC(18:1(9Z)/22:0); PC(18:1(9Z)/22:1(13Z)); PC(18:1(9Z)/22:2(13Z,16Z)); PC(18:1(9Z)/22:4(7Z,10Z,13Z,16Z)); PC(18:1(9Z)/22:5(4Z,7Z,10Z,13Z,16Z)); PC(18:1(9Z)/22:5(7Z,10Z,13Z,16Z,19Z)); PC(18:1(9Z)/22:6(4Z,7Z,10Z,13Z,16Z,19Z)); PC(18:1(9Z)/24:0); PC(18:1(9Z)/24:1(15Z)); PC(18:1(9Z)/P-16:0); PC(18:1(9Z)/P-18:0); PC(18:1(9Z)/P-18:1(11Z)); PC(18:1(9Z)/P-18:1(9Z)); PC(18:2(9Z,12Z)/14:0); PC(18:2(9Z,12Z)/14:1(9Z)); PC(18:2(9Z,12Z)/15:0); PC(18:2(9Z,12Z)/16:0); PC(18:2(9Z,12Z)/16:1(9Z)); PC(18:2(9Z,12Z)/18:0); PC(18:2(9Z,12Z)/18:1(11Z)); PC(18:2(9Z,12Z)/18:1(9Z)); PC(18:2(9Z,12Z)/18:2(9Z,12Z)); PC(18:2(9Z,12Z)/20:3(5Z,8Z,11Z)); PC(18:2(9Z,12Z)/18:3(6Z,9Z,12Z)); PC(18:2(9Z,12Z)/18:3(9Z,12Z,15Z)); PC(18:2(9Z,12Z)/18:4(6Z,9Z,12Z,15Z)); PC(18:2(9Z,12Z)/20:0); PC(18:2(9Z,12Z)/20:1(11Z)); PC(18:2(9Z,12Z)/20:2(11Z,14Z)); PC(18:2(9Z,12Z)/20:3(8Z,11Z,14Z)); PC(18:2(9Z,12Z)/20:4(5Z,8Z,11Z,14Z)); PC(18:2(9Z,12Z)/20:4(8Z,11Z,14Z,17Z)); PC(18:2(9Z,12Z)/20:5(5Z,8Z,11Z,14Z,17Z)); PC(18:2(9Z,12Z)/22:0); PC(18:2(9Z,12Z)/22:1(13Z)); PC(18:2(9Z,12Z)/22:2(13Z,16Z)); PC(18:2(9Z,12Z)/22:4(7Z,10Z,13Z,16Z)); PC(18:2(9Z,12Z)/22:5(4Z,7Z,10Z,13Z,16Z)); PC(18:2(9Z,12Z)/22:5(7Z,10Z,13Z,16Z,19Z)); PC(18:2(9Z,12Z)/22:6(4Z,7Z,10Z,13Z,16Z,19Z)); PC(18:2(9Z,12Z)/24:0); PC(18:2(9Z,12Z)/24:1(15Z)); PC(18:2(9Z,12Z)/P-16:0); PC(18:2(9Z,12Z)/P-18:0); PC(18:2(9Z,12Z)/P-18:1(11Z)); PC(18:2(9Z,12Z)/P-18:1(9Z)); PC(18:3(6Z,9Z,12Z)/14:0); PC(18:3(6Z,9Z,12Z)/14:1(9Z)); PC(18:3(6Z,9Z,12Z)/15:0); PC(18:3(6Z,9Z,12Z)/16:0); PC(18:3(6Z,9Z,12Z)/16:1(9Z)); PC(18:3(6Z,9Z,12Z)/18:0); PC(18:3(6Z,9Z,12Z)/18:1(11Z)); PC(18:3(6Z,9Z,12Z)/18:1(9Z)); PC(18:3(6Z,9Z,12Z)/18:2(9Z,12Z)); PC(18:3(6Z,9Z,12Z)/18:3(6Z,9Z,12Z)); PC(18:3(6Z,9Z,12Z)/18:3(9Z,12Z,15Z)); PC(18:3(6Z,9Z,12Z)/18:4(6Z,9Z,12Z,15Z)); PC(18:3(6Z,9Z,12Z)/20:0); PC(18:3(6Z,9Z,12Z)/20:1(11Z)); PC(18:3(6Z,9Z,12Z)/20:2(11Z,14Z)); PC(18:3(6Z,9Z,12Z)/20:3(5Z,8Z,11Z)); PC(18:3(6Z,9Z,12Z)/20:3(8Z,11Z,14Z)); PC(18:3(6Z,9Z,12Z)/20:4(5Z,8Z,11Z,14Z)); PC(18:3(6Z,9Z,12Z)/20:4(8Z,11Z,14Z,17Z)); PC(18:3(6Z,9Z,12Z)/20:5(5Z,8Z,11Z,14Z,17Z)); PC(18:3(6Z,9Z,12Z)/22:0); PC(18:3(6Z,9Z,12Z)/22:1(13Z)); PC(18:3(6Z,9Z,12Z)/22:2(13Z,16Z)); PC(18:3(6Z,9Z,12Z)/22:4(7Z,10Z,13Z,16Z)); PC(18:3(6Z,9Z,12Z)/22:5(4Z,7Z,10Z,13Z,16Z)); PC(18:3(6Z,9Z,12Z)/22:5(7Z,10Z,13Z,16Z,19Z)); PC(18:3(6Z,9Z,12Z)/22:6(4Z,7Z,10Z,13Z,16Z,19Z)); PC(18:3(6Z,9Z,12Z)/24:0); PC(18:3(6Z,9Z,12Z)/24:1(15Z)); PC(18:3(6Z,9Z,12Z)/P-16:0); PC(18:3(6Z,9Z,12Z)/P-18:0); PC(18:3(6Z,9Z,12Z)/P-18:1(11Z)); PC(18:3(6Z,9Z,12Z)/P-18:1(9Z)); PC(18:3(9Z,12Z,15Z)/14:0); PC(18:3(9Z,12Z,15Z)/14:1(9Z)); PC(18:3(9Z,12Z,15Z)/15:0); PC(18:3(9Z,12Z,15Z)/16:0); PC(18:3(9Z,12Z,15Z)/16:1(9Z)); PC(18:3(9Z,12Z,15Z)/18:0); PC(18:3(9Z,12Z,15Z)/18:1(11Z)); PC(18:3(9Z,12Z,15Z)/18:1(9Z)); PC(18:3(9Z,12Z,15Z)/18:2(9Z,12Z)); PC(18:3(9Z,12Z,15Z)/18:3(6Z,9Z,12Z)); PC(18:3(9Z,12Z,15Z)/18:3(9Z,12Z,15Z)); PC(18:3(9Z,12Z,15Z)/18:4(6Z,9Z,12Z,15Z)); PC(18:3(9Z,12Z,15Z)/20:0); PC(18:3(9Z,12Z,15Z)/20:1(11Z)); PC(18:3(9Z,12Z,15Z)/20:2(11Z,14Z)); PC(18:3(9Z,12Z,15Z)/20:3(5Z,8Z,11Z)); PC(18:3(9Z,12Z,15Z)/20:3(8Z,11Z,14Z)); PC(18:3(9Z,12Z,15Z)/20:4(5Z,8Z,11Z,14Z)); PC(18:3(9Z,12Z,15Z)/20:4(8Z,11Z,14Z,17Z)); PC(18:3(9Z,12Z,15Z)/20:5(5Z,8Z,11Z,14Z,17Z)); PC(18:3(9Z,12Z,15Z)/22:0); PC(18:3(9Z,12Z,15Z)/22:1(13Z)); PC(18:3(9Z,12Z,15Z)/22:2(13Z,16Z)); PC(18:3(9Z,12Z,15Z)/22:4(7Z,10Z,13Z,16Z)); PC(18:3(9Z,12Z,15Z)/22:5(4Z,7Z,10Z,13Z,16Z)); PC(18:3(9Z,12Z,15Z)/22:5(7Z,10Z,13Z,16Z,19Z)); PC(18:3(9Z,12Z,15Z)/22:6(4Z,7Z,10Z,13Z,16Z,19Z)); PC(18:3(9Z,12Z,15Z)/24:0); PC(18:3(9Z,12Z,15Z)/24:1(15Z)); PC(18:3(9Z,12Z,15Z)/P-16:0); PC(18:3(9Z,12Z,15Z)/P-18:0); PC(18:3(9Z,12Z,15Z)/P-18:1(11Z)); PC(18:3(9Z,12Z,15Z)/P-18:1(9Z)); PC(18:4(6Z,9Z,12Z,15Z)/14:0); PC(18:4(6Z,9Z,12Z,15Z)/14:1(9Z)); PC(18:4(6Z,9Z,12Z,15Z)/15:0); PC(18:4(6Z,9Z,12Z,15Z)/16:0); PC(18:4(6Z,9Z,12Z,15Z)/16:1(9Z)); PC(18:4(6Z,9Z,12Z,15Z)/18:0); PC(18:4(6Z,9Z,12Z,15Z)/18:1(11Z)); PC(18:4(6Z,9Z,12Z,15Z)/18:1(9Z)); PC(18:4(6Z,9Z,12Z,15Z)/18:2(9Z,12Z)); PC(18:4(6Z,9Z,12Z,15Z)/18:3(6Z,9Z,12Z)); PC(18:4(6Z,9Z,12Z,15Z)/18:3(9Z,12Z,15Z)); PC(18:4(6Z,9Z,12Z,15Z)/18:4(6Z,9Z,12Z,15Z)); PC(18:4(6Z,9Z,12Z,15Z)/20:0); PC(18:4(6Z,9Z,12Z,15Z)/20:1(11Z)); PC(18:4(6Z,9Z,12Z,15Z)/20:2(11Z,14Z)); PC(18:4(6Z,9Z,12Z,15Z)/20:3(5Z,8Z,11Z)); PC(18:4(6Z,9Z,12Z,15Z)/20:3(8Z,11Z,14Z)); PC(18:4(6Z,9Z,12Z,15Z)/20:4(5Z,8Z,11Z,14Z)); PC(18:4(6Z,9Z,12Z,15Z)/20:4(8Z,11Z,14Z,17Z)); PC(18:4(6Z,9Z,12Z,15Z)/20:5(5Z,8Z,11Z,14Z,17Z)); PC(18:4(6Z,9Z,12Z,15Z)/22:0); PC(18:4(6Z,9Z,12Z,15Z)/22:1(13Z)); PC(18:4(6Z,9Z,12Z,15Z)/22:2(13Z,16Z)); PC(18:4(6Z,9Z,12Z,15Z)/22:4(7Z,10Z,13Z,16Z)); PC(18:4(6Z,9Z,12Z,15Z)/22:5(4Z,7Z,10Z,13Z,16Z)); PC(18:4(6Z,9Z,12Z,15Z)/22:5(7Z,10Z,13Z,16Z,19Z)); PC(18:4(6Z,9Z,12Z,15Z)/22:6(4Z,7Z,10Z,13Z,16Z,19Z)); PC(18:4(6Z,9Z,12Z,15Z)/24:0); PC(18:4(6Z,9Z,12Z,15Z)/24:1(15Z)); PC(18:4(6Z,9Z,12Z,15Z)/P-16:0); PC(18:4(6Z,9Z,12Z,15Z)/P-18:0); PC(18:4(6Z,9Z,12Z,15Z)/P-18:1(11Z)); PC(18:4(6Z,9Z,12Z,15Z)/P-18:1(9Z)); PC(20:0/14:0); PC(20:0/14:1(9Z)); PC(20:0/15:0); PC(20:0/16:0); PC(20:0/16:1(9Z)); PC(20:0/18:0); PC(20:0/18:1(11Z)); PC(20:0/18:1(9Z)); PC(20:0/18:2(9Z,12Z)); PC(20:0/18:3(6Z,9Z,12Z)); PC(20:0/18:3(9Z,12Z,15Z)); PC(20:0/18:4(6Z,9Z,12Z,15Z)); PC(20:0/20:0); PC(20:0/20:1(11Z)); PC(20:0/20:2(11Z,14Z)); PC(20:0/20:3(5Z,8Z,11Z)); PC(20:0/20:3(8Z,11Z,14Z)); PC(20:0/20:4(5Z,8Z,11Z,14Z)); PC(20:0/20:4(8Z,11Z,14Z,17Z)); PC(20:0/20:5(5Z,8Z,11Z,14Z,17Z)); PC(20:0/22:0); PC(20:0/22:1(13Z)); PC(20:0/22:2(13Z,16Z)); PC(20:0/22:4(7Z,10Z,13Z,16Z)); PC(20:0/22:5(4Z,7Z,10Z,13Z,16Z)); PC(20:0/22:5(7Z,10Z,13Z,16Z,19Z)); PC(20:0/22:6(4Z,7Z,10Z,13Z,16Z,19Z)); PC(20:0/24:0); PC(20:0/24:1(15Z)); PC(20:0/P-16:0); PC(20:0/P-18:0); PC(20:0/P-18:1(11Z)); PC(20:0/P-18:1(9Z)); PC(20:1(11Z)/14:0); PC(20:1(11Z)/14:1(9Z)); PC(20:1(11Z)/15:0); PC(20:1(11Z)/16:0); PC(20:1(11Z)/16:1(9Z)); PC(20:1(11Z)/18:0); PC(20:1(11Z)/18:1(11Z)); PC(20:1(11Z)/18:1(9Z)); PC(20:1(11Z)/18:2(9Z,12Z)); PC(20:1(11Z)/18:3(6Z,9Z,12Z)); PC(20:1(11Z)/18:3(9Z,12Z,15Z)); PC(20:1(11Z)/18:4(6Z,9Z,12Z,15Z)); PC(20:1(11Z)/20:0); PC(20:1(11Z)/20:1(11Z)); PC(20:1(11Z)/20:2(11Z,14Z)); PC(20:1(11Z)/20:3(5Z,8Z,11Z)); PC(20:1(11Z)/20:3(8Z,11Z,14Z)); PC(20:1(11Z)/20:4(5Z,8Z,11Z,14Z)); PC(20:1(11Z)/20:4(8Z,11Z,14Z,17Z)); PC(20:1(11Z)/20:5(5Z,8Z,11Z,14Z,17Z)); PC(20:1(11Z)/22:0); PC(20:1(11Z)/22:1(13Z)); PC(20:1(11Z)/22:2(13Z,16Z)); PC(20:1(11Z)/22:4(7Z,10Z,13Z,16Z)); PC(20:1(11Z)/22:5(4Z,7Z,10Z,13Z,16Z)); PC(20:1(11Z)/22:5(7Z,10Z,13Z,16Z,19Z)); PC(20:1(11Z)/22:6(4Z,7Z,10Z,13Z,16Z,19Z)); PC(20:1(11Z)/24:0); PC(20:1(11Z)/24:1(15Z)); PC(20:1(11Z)/P-16:0); PC(20:1(11Z)/P-18:0); PC(20:1(11Z)/P-18:1(11Z))